One subsystem of AGORA2 Streptococcus downei MFe28, a genome-scale metabolic model of Streptococcus downei MFe28, version 2.01: 3 reactions and 2 genes.

- ATP + D-glycerate -> 3-Phospho-D-glycerate + ADP + H+ in the cytosol. ATP:(R)-Glycerate 3-Phosphotransferase Ec:2.7.1.31, encoded by Streptococcus_downei_MFe28__.RAST.CDS.1102. MetaNetX MNXR2756.
- Isocitrate + NADP+ <-> oxalatosuccinate(3-) + H+ + NADPH in the cytosol. Isocitrate:NADP+ Oxidoreductase (Decarboxylating) Ec:1.1.1.42, encoded by Streptococcus_downei_MFe28__.RAST.CDS.848. KEGG R01899; MetaNetX MNXR105340.
- oxalatosuccinate(3-) + H+ -> 2-Oxoglutarate + CO2 in the cytosol. Oxalosuccinate:NADP+ Oxidoreductase (Decarboxylating) Ec:1.1.1.42, encoded by Streptococcus_downei_MFe28__.RAST.CDS.848. KEGG R00268; MetaNetX MNXR105305.

Genes: Streptococcus_downei_MFe28__.RAST.CDS.848, Streptococcus_downei_MFe28__.RAST.CDS.1102

Subsystem: Unassigned